output_orthofinder_from_LF82 (PaulineGHG/aucomana): enterobactin biosynthesis
Organism: an organism or community that the file does not name
8 reactions and 4 genes.

- ATP + 2,3-dihydroxybenzoate + H+ → (2,3-dihydroxybenzoyl)adenylate + diphosphate in the cytosol. enterobactin synthetase, encoded by (ECIAI1_0578) or (ECIAI1_0570).
- (2,3-dihydroxybenzoyl)adenylate + a holo-[EntB aryl-carrier protein] → a 2,3-dihydroxybenzoyl-[EntB aryl-carrier protein] + AMP + H+ in the cytosol. enterobactin synthetase, encoded by (ECIAI1_0578) or (ECIAI1_0570).
- a 2,3-dihydroxybenzoyl-[EntB aryl-carrier protein] + a seryl-[EntF L-seryl-carrier protein] → a holo-[EntB aryl-carrier protein] + an N-(2,3-dihydroxybenzoyl)-seryl-[EntF L-seryl-carrier protein] + H+ in the cytosol. enterobactin synthetase, encoded by (ECIAI1_0578) or (ECIAI1_0570).
- 3 an N-(2,3-dihydroxybenzoyl)-seryl-[EntF L-seryl-carrier protein] → enterobactin + 3 a holo-[EntF L-seryl-carrier protein] in the cytosol. enterobactin synthetase, encoded by (ECIAI1_0578) or (ECIAI1_0570).
- a holo-[EntF L-seryl-carrier protein] + (L-seryl)adenylate → a seryl-[EntF L-seryl-carrier protein] + AMP + H+ in the cytosol. enterobactin synthetase, encoded by (ECIAI1_0578) or (ECIAI1_0570).
- an apo-[EntB aryl-carrier protein] + CoA → a holo-[EntB aryl-carrier protein] + adenosine 3',5'-bisphosphate + H+ in the cytosol. 4'-phosphopantetheinyl transferase entD, encoded by (ECIAI1_0565) or (ECIAI1_2674).
- L-serine + ATP + H+ → (L-seryl)adenylate + diphosphate in the cytosol. enterobactin synthetase, encoded by (ECIAI1_0578) or (ECIAI1_0570).
- an apo-[EntF L-seryl-carrier protein] + CoA → a holo-[EntF L-seryl-carrier protein] + adenosine 3',5'-bisphosphate + H+ in the cytosol. 4'-phosphopantetheinyl transferase entD, encoded by (ECIAI1_0565) or (ECIAI1_2674).

Genes: ECIAI1_0578, ECIAI1_0570, ECIAI1_0565, ECIAI1_2674